L-aspartate biosynthesis in an organism or community that the file does not name
Subsystem of GCA_006742065.1 (dienerlab/2026_strain_course), a genome-scale metabolic model of an organism or community that the file does not name. It holds 7 reactions and 5 genes.

1. L-Aspartate:2-oxoglutarate aminotransferase (rxn00260_c0), EC 2.6.1.1, 2.6.1.57, 2.6.1.27
   2-Oxoglutarate + L-Aspartate <=> L-Glutamate + Oxaloacetate  (cytosol)
   Genes: AP019716_1_1581 or AP019716_1_2242 or AP019716_1_612 or AP019716_1_792 or AP019716_1_831

2. L-Phenylalanine:2-oxoglutarate aminotransferase (rxn00493_c0), EC 2.6.1.1, 2.6.1.57, 2.6.1.27
   2-Oxoglutarate + L-Phenylalanine <=> L-Glutamate + Phenylpyruvate  (cytosol)
   Genes: AP019716_1_1581 or AP019716_1_2242 or AP019716_1_612 or AP019716_1_792 or AP019716_1_831

3. L-Tyrosine:2-oxoglutarate aminotransferase (rxn00527_c0), EC 2.6.1.1, 2.6.1.57, 2.6.1.27
   2-Oxoglutarate + L-Tyrosine <=> L-Glutamate + p-hydroxyphenylpyruvate  (cytosol)
   Genes: AP019716_1_1581 or AP019716_1_2242 or AP019716_1_612 or AP019716_1_792 or AP019716_1_831

4. L-Cysteine:2-oxoglutarate aminotransferase (rxn00647_c0), EC 2.6.1.1, 2.6.1.57, 2.6.1.27
   2-Oxoglutarate + L-Cysteine <=> L-Glutamate + Mercaptopyruvate  (cytosol)
   Genes: AP019716_1_1581 or AP019716_1_2242 or AP019716_1_612 or AP019716_1_792 or AP019716_1_831

5. L-Cysteate:2-oxoglutarate aminotransferase (rxn01757_c0), EC 2.6.1.1, 2.6.1.57, 2.6.1.27
   2-Oxoglutarate + L-Cysteate <=> L-Glutamate + 3-Sulfopyruvate  (cytosol)
   Genes: AP019716_1_1581 or AP019716_1_2242 or AP019716_1_612 or AP019716_1_792 or AP019716_1_831

6. 3-Sulfino-L-alanine:2-oxoglutarate aminotransferase (rxn01906_c0), EC 2.6.1.1, 2.6.1.57, 2.6.1.27
   2-Oxoglutarate + 3-Sulfinoalanine <=> L-Glutamate + 3-Sulfinopyruvate  (cytosol)
   Genes: AP019716_1_1581 or AP019716_1_2242 or AP019716_1_612 or AP019716_1_792 or AP019716_1_831

7. L-erythro-4-Hydroxyglutamate:2-oxoglutarate aminotransferase (rxn15507_c0), EC 2.6.1.1, 2.6.1.57, 2.6.1.27
   2-Oxoglutarate + (2S,4R)-2-amino-4-hydroxypentanedioate <=> L-Glutamate + (2R)-2-hydroxy-4-oxopentanedioate  (cytosol)
   Genes: AP019716_1_1581 or AP019716_1_2242 or AP019716_1_612 or AP019716_1_792 or AP019716_1_831

Genes: AP019716_1_1581, AP019716_1_2242, AP019716_1_612, AP019716_1_792, AP019716_1_831